L_lactis_NZ9000 (DriesClose/Validation-PaRMMoSaHN): mannitol cycle
Organism: an organism or community that the file does not name
5 reactions and 2 genes.

1. D-Mannitol-1-phosphate:NAD+ 5-oxidoreductase, EC 1.1.1.17
   NAD + D-mannitol-1-phosphate <-> H+ + NADH + D-fructose-6-phosphate  (cytosol)
   Genes: KDHFCO_00155
   KEGG R00758; MetaNetX MNXR106667

2. ATP:D-fructose 6-phosphotransferase, EC 2.7.1.4
   ATP + D-Fructose -> H+ + ADP + D-fructose-6-phosphate  (cytosol)
   Genes: KDHFCO_05280
   KEGG R00760; MetaNetX MNXR106668

3. ATP:D-fructose 6-phosphotransferase, EC 2.7.1.4
   ATP + D-Fructose -> H+ + ADP + 6-O-phosphonato-beta-D-fructofuranose  (cytosol)
   Genes: KDHFCO_05280

4. D-Mannitol-1-phosphate:NAD+ 5-oxidoreductase, EC 1.1.1.17
   NAD + D-mannitol-1-phosphate <-> H+ + NADH + 6-O-phosphonato-beta-D-fructofuranose  (cytosol)
   Genes: KDHFCO_00155

5. ATP:D-fructose 6-phosphotransferase, EC 2.7.1.4
   ATP + FRUCTOSE -> H+ + ADP + 6-O-phosphonato-beta-D-fructofuranose  (cytosol)
   Genes: KDHFCO_05280

Genes: KDHFCO_00155, KDHFCO_05280